One subsystem of nanno_CCMP537_ori (svooss/iSO1949_N_oceanica-GEM), a genome-scale metabolic model of an organism or community that the file does not name: 4 reactions and 4 genes.

- acyl carrier protein + CO2 + Acetoacetyl-ACP -> Malonyl-[acyl-carrier protein] + Acetyl-ACP in the cytoplasm. Beta-ketoacyl-ACP synthase (EC 2.3.1.-, 2.3.1.179, 2.3.1.180), encoded by NSV4U010764.m.29601 or evm.model.NODE_2820_length_17986_cov_48.710552.4 or NSV4U002532.m.18503 or evm.model.NODE_2082_length_84249_cov_40.433144.20.
- H2O + GDP-4-dehydro-6-deoxy-D-mannose -> GDP-D-mannose in the cytoplasm. GDP-D-mannose dehydratase (EC 4.2.1.47), no gene assigned.
- Acetaldehyde + Ammonium -> Ethanolamine in the cytoplasm. Ethanolamine ammonia-lyase (EC 4.3.1.7), no gene assigned.
- GDP + H+ + D-Mannose -> GDP-D-mannose + H2O in the cytoplasm. GDP-mannose mannosyl hydrolase, no gene assigned.

Genes: NSV4U010764.m.29601, evm.model.NODE_2820_length_17986_cov_48.710552.4, NSV4U002532.m.18503, evm.model.NODE_2082_length_84249_cov_40.433144.20

Subsystem: Cell Envelope Biosynthesis